1376.123 (emmamglass/ProbioticsAndWomensHealth): Styrene degradation
Organism: Aerococcus urinae
3 reactions and 5 genes.
The model file names no subsystems; reactions are grouped by the subsystem or pathway that their identifiers have in BiGG, VMH, KEGG or MetaCyc, so a group may be only a fragment of its pathway.
Identifiers like aun:AWM73_00930 are KEGG genes, often of other species, which seem to stand in for this genome's matching genes.

1. Acrylamidase (rxn38278_c), EC 3.5.1.4
   Acrylamide + H2O -> Acrylate + NH3  (cytosol)
   Genes: aun:AWM73_00930 or lagg:B0E33_10030 or vei:Veis_0353

2. 2-Hydroxy-6-oxoocta-2,4,7-trienoate formylhydrolase (rxn03663_c), EC 3.7.1.9
   2-Hydroxy-6-oxoocta-2,4,7-trienoate + H2O -> Oxopent-4-enoate + H+ + Acrylate  (cytosol)
   Genes: apac:S7S_13285

3. rxn03798 (rxn03798_c), EC 2.8.3.1
   Acetate + Lactoyl-CoA <-> Acetyl-CoA + L-Lactate  (cytosol)
   Genes: aur:HMPREF9243_1161

Genes: aun:AWM73_00930, lagg:B0E33_10030, vei:Veis_0353, apac:S7S_13285, aur:HMPREF9243_1161